Pentose and glucuronate interconversions - Helicobacter pylori oki828
KEGG pathway hpyh00040
Organism: Helicobacter pylori oki828 (Prokaryotes > Bacteria > Campylobacterota > Helicobacter)
Genes are placed on KEGG's reference pathway by orthology. The organism may not use every step.
Class: Metabolism > Carbohydrate metabolism

Reactions
  D-Glucose 1-phosphate => UDP-glucose. UTP + D-Glucose 1-phosphate <=> Diphosphate + UDP-glucose (R00289, EC 2.7.7.9). Catalysed by UTP--glucose-1-phosphate uridylyltransferase: HPOKI828_03295.
  D-Ribulose 5-phosphate <=> D-Xylulose 5-phosphate (R01529, EC 5.1.3.1). Catalysed by ribulose-phosphate 3-epimerase: HPOKI828_07770.
  D-Ribulose 1-phosphate <=> Glycerone phosphate + Glycolaldehyde (R12696, EC 4.1.2.17). Catalysed by L-fuculose-phosphate aldolase: HPOKI828_00640.
